phosphatidylethanolamine biosynthesis I in an organism or community that the file does not name
Subsystem of B_wexlerae (DriesClose/Validation-PaRMMoSaHN), a genome-scale metabolic model of an organism or community that the file does not name. It holds 17 reactions and 1 gene.

reaction | equation | compartment | EC | gene rule | PMID
rxn06090_c0: Phsophatidyl-L-serine carboxy-lyase | H+ + ps_BS → CO2 + Phosphatidylethanolamine | cytosol | 4.1.1.65 | KMAKEL_01335 | -
rxn09197_c0: Phosphatidylserine decarboxylase (n-C12:0) | 2 H+ + phosphatidylserine didodecanoyl → CO2 + phosphatidylethanolamine didodecanoyl | cytosol | 4.1.1.65 | KMAKEL_01335 | -
rxn09198_c0: Phosphatidylserine decarboxylase (n-C14:0) | 2 H+ + phosphatidylserine ditetradecanoyl → CO2 + phosphatidylethanolamine ditetradecanoyl | cytosol | 4.1.1.65 | KMAKEL_01335 | -
rxn09199_c0: Phosphatidylserine decarboxylase (n-C14:1) | 2 H+ + phosphatidylserine ditetradec-7-enoyl → CO2 + phosphatidylethanolamine ditetradec-7-enoyl | cytosol | 4.1.1.65 | KMAKEL_01335 | -
rxn09200_c0: Phosphatidylserine decarboxylase (n-C16:0) | 2 H+ + phosphatidylserine dihexadecanoyl → CO2 + phosphatidylethanolamine dihexadecanoyl | cytosol | 4.1.1.65 | KMAKEL_01335 | -
rxn09201_c0: Phosphatidylserine decarboxylase (n-C16:1) | 2 H+ + phosphatidylserine dihexadec-9-enoyl → CO2 + phosphatidylethanolamine dihexadec-9enoyl | cytosol | 4.1.1.65 | KMAKEL_01335 | -
rxn09202_c0: Phosphatidylserine decarboxylase (n-C18:0) | 2 H+ + phosphatidylserine dioctadecanoyl → CO2 + phosphatidylethanolamine dioctadecanoyl | cytosol | 4.1.1.65 | KMAKEL_01335 | -
rxn09203_c0: Phosphatidylserine decarboxylase (n-C18:1) | 2 H+ + phosphatidylserine dioctadec-11-enoyl → CO2 + phosphatidylethanolamine dioctadec-11-enoyl | cytosol | 4.1.1.65 | KMAKEL_01335 | -
rxn10110_c0: Phosphatidylserine decarboxylase (Ecoli) | H+ + phosphatidylserine (Ecoli) → CO2 + Phosphatidylethanolamine (Ecoli) | cytosol | 4.1.1.65 | KMAKEL_01335 | -
rxn10232_c0: isoheptadecanoyl-phosphatidylserine decarboxylase | 2 H+ + Diisoheptadecanoylphosphatidylserine ⇌ CO2 + Diisoheptadecanoylphosphatidylethanolamine | cytosol | 4.1.1.65 | KMAKEL_01335 | -
rxn10233_c0: anteisoheptadecanoyl-phosphatidylserine decarboxylase | 2 H+ + Dianteisoheptadecanoylphosphatidylserine ⇌ CO2 + Dianteisoheptadecanoylphosphatidylethanolamine | cytosol | 4.1.1.65 | KMAKEL_01335 | -
rxn10234_c0: isotetradecanoyl-phosphatidylserine decarboxylase | 2 H+ + Diisotetradecanoylphosphatidylserine ⇌ CO2 + Diisotetradecanoylphosphatidylethanolamine | cytosol | 4.1.1.65 | KMAKEL_01335 | -
rxn10235_c0: isopentadecanoyl-phosphatidylserine decarboxylase | 2 H+ + Diisopentadecanoylphosphatidylserine ⇌ CO2 + Diisopentadecanoylphosphatidylethanolamine | cytosol | 4.1.1.65 | KMAKEL_01335 | -
rxn10236_c0: anteisopentadecanoyl-phosphatidylserine decarboxylase | 2 H+ + Dianteisopentadecanoylphosphatidylserine ⇌ CO2 + Dianteisopentadecanoylphosphatidylethanolamine | cytosol | 4.1.1.65 | KMAKEL_01335 | -
rxn10237_c0: isohexadecanoyl-phosphatidylserine decarboxylase | 2 H+ + Diisohexadecanoylphosphatidylserine ⇌ CO2 + Diisohexadecanoylphosphatidylethanolamine | cytosol | 4.1.1.65 | KMAKEL_01335 | -
rxn10440_c0: archaetidylserine decarboxylase | H+ + 2,3-O-phytanyl-sn-glycero-1-phosphoserine → CO2 + 2,3-O-phytanyl-sn-glycero-1-phosphoethanolamine | cytosol | 4.1.1.65 | KMAKEL_01335 | -
rxn10553_c0: hydroxyarchaetidylserine decarboxylase | H+ + 2-O-(3’-hydroxy)phytanyl-3-O-phytanyl-sn-glycero-l-phosphoserine → CO2 + 2-O-(3’-hydroxy)phytanyl-3-O-phytanyl-sn-glycero-l-phosphoethanolamine | cytosol | 4.1.1.65 | KMAKEL_01335 | -